Fatty acid biosynthesis in Lacticaseibacillus rhamnosus
Subsystem of Lactobacillus rhamnosus strain BPL5 (Tjmoutinho/Lactobacillus), a genome-scale metabolic model of Lacticaseibacillus rhamnosus. It holds 12 reactions and 5 genes.
The model file names no subsystems; reactions are grouped by the subsystem or pathway that their identifiers have in BiGG, VMH, KEGG or MetaCyc, so a group may be only a fragment of its pathway.

reaction | equation | compartment | EC | gene rule | PMID
rxn05458_c: [Acyl-carrier-protein] acetyltransferase | CoA + H+ + hexadecanoyl-acp <=> Palmitoyl-CoA + ACP | cytosol | - | 47715_._130_._peg_._88 | -
rxn05465_c: Malonyl-CoA:[acyl-carrier-protein] S-malonyltransferase | H+ + Malonyl-CoA + ACP <=> CoA + Malonyl-acyl-carrierprotein- | cytosol | 2.3.1.39, 2.3.1.85, 2.3.1.86 | 47715_._130_._peg_._88 | -
rxn05346_c: butyryl-[acyl-carrier protein]:malonyl-[acyl-carrier-protein] C-acyltransferase (decarboxylating) | Butyryl-ACP + Malonyl-acyl-carrierprotein- => CO2 + 3-Oxohexanoyl-[acp] + ACP | cytosol | 2.3.1.179, 2.3.1.180, 2.3.1.41 | 47715_._130_._peg_._85 and 47715_._130_._peg_._90 | -
rxn05349_c: acetyl-CoA:[acyl-carrier-protein] S-acetyltransferase | Acetyl-CoA + ACP <=> CoA + Acetyl-ACP | cytosol | 2.3.1.179, 2.3.1.180, 2.3.1.38 | 47715_._130_._peg_._85 and 47715_._130_._peg_._90 | -
rxn05347_c: Acyl-[acyl-carrier-protein]:malonyl-[acyl-carrier-protein] C-acyltransferase (decarboxylating) | Malonyl-acyl-carrierprotein- + Acetyl-ACP => CO2 + Acetoacetyl-ACP + ACP | cytosol | 2.3.1.179, 2.3.1.180, 2.3.1.41 | 47715_._130_._peg_._85 and 47715_._130_._peg_._90 | -
rxn05350_c: hexanoyl-[acyl-carrier protein]:malonyl-[acyl-carrier-protein] C-acyltransferase (decarboxylating) | H+ + Hexanoyl-ACP + Malonyl-acyl-carrierprotein- => CO2 + 3-oxooctanoyl-acp + ACP | cytosol | 2.3.1.179, 2.3.1.180, 2.3.1.41 | 47715_._130_._peg_._85 and 47715_._130_._peg_._90 | -
rxn05348_c: Decanoyl-[acyl-carrier protein]:malonyl-[acyl-carrier-protein] C-acyltransferase (decarboxylating) | Decanoyl-ACP + Malonyl-acyl-carrierprotein- => CO2 + 3-oxododecanoyl-acp + ACP | cytosol | 2.3.1.179, 2.3.1.180, 2.3.1.41 | 47715_._130_._peg_._85 and 47715_._130_._peg_._90 | -
rxn05345_c: dodecanoyl-[acyl-carrier-protein]:malonyl-[acyl-carrier-protein] C-acyltransferase (decarboxylating) | Dodecanoyl-ACP + Malonyl-acyl-carrierprotein- => CO2 + 3-oxotetradecanoyl-acp + ACP | cytosol | 2.3.1.179, 2.3.1.180, 2.3.1.41 | 47715_._130_._peg_._85 and 47715_._130_._peg_._90 | -
rxn05344_c: Tetradecanoyl-[acyl-carrier protein]:malonyl-[acyl-carrier-protein] C-acyltransferase (decarboxylating) | Myristoyl-ACP + Malonyl-acyl-carrierprotein- => CO2 + 3-oxohexadecanoyl-acp + ACP | cytosol | 2.3.1.179, 2.3.1.180, 2.3.1.41 | 47715_._130_._peg_._85 and 47715_._130_._peg_._90 | -
rxn05343_c: Octanoyl-[acyl-carrier protein]:malonyl-[acyl-carrier-protein] C-acyltransferase (decarboxylating) | Octanoyl-ACP + Malonyl-acyl-carrierprotein- => CO2 + 3-oxodecanoyl-acp + ACP | cytosol | 2.3.1.179, 2.3.1.180, 2.3.1.41 | 47715_._130_._peg_._85 and 47715_._130_._peg_._90 | -
rxn00947_c: Palmitate:CoA ligase (AMP-forming) | ATP + CoA + Palmitate => PPi + AMP + H+ + Palmitoyl-CoA | cytosol | 6.2.1.3 | 47715_._130_._peg_._2748 | -
rxn00533_c: Acetyl-CoA:carbon-dioxide ligase (ADP-forming) | ATP + Acetyl-CoA + H2CO3 <=> ADP + Phosphate + H+ + Malonyl-CoA | cytosol | 6.4.1.2 | 47715_._130_._peg_._288 | -

Genes: 47715_._130_._peg_._85, 47715_._130_._peg_._90, 47715_._130_._peg_._88, 47715_._130_._peg_._2748, 47715_._130_._peg_._288